AGORA 1.03 Gemella sanguinis M325: Plant polysaccharide degradation
Organism: Gemella sanguinis M325
3 reactions and 1 gene.

reaction | equation | compartment | EC | gene rule | PMID
RAFH: raffinose hydrolyzing enzyme | H2O + Raffinose -> D-Fructose + Melibiose | cytosol | 3.2.1.26 | g.2335.peg.308 | -
GALS3: a-galactosidase (melibiose) | H2O + Melibiose -> D-Galactose + D-glucose | cytosol | 3.2.1.22 | - | -
SUCR: sucrose hydrolyzing enzyme | H2O + Sucrose -> D-Fructose + D-glucose | cytosol | 2.4.1.10, 2.4.1.4, 2.4.1.9 | - | -